One subsystem of 83558.19 (emmamglass/Bacterial_Pathogens_GENRE_Database), a genome-scale metabolic model of Chlamydia pneumoniae: 6 reactions and 7 genes.
The model file names no subsystems; reactions are grouped by the subsystem or pathway that their identifiers have in BiGG, VMH, KEGG or MetaCyc, so a group may be only a fragment of its pathway.
The model names genes by KEGG entries, such as caby:Cabys_408. These are probably homologs, not this organism's own genes.

reaction | equation | compartment | EC | gene rule | PMID
Protein-N(pai)-phosphohistidine:sugar N(pai)-phosphotransferase | D-Fructose + Protein N-pros-phosphohistidine <=> D-fructose-1-phosphate + Protein histidine | cytosol | 2.7.1.69 | caby:Cabys_408 or apal:BN85406060 | -
D-Fructose 1-phosphate D-glyceraldehyde-3-phosphate-lyase | D-fructose-1-phosphate <=> D-Glyceraldehyde + Glycerone-phosphate | cytosol | 4.1.2.13 | cpn:CPn0281 | -
Protein-N(pai)-phosphohistidine:sugar N(pai)-phosphotransferase | D-Mannitol + Protein N-pros-phosphohistidine <=> 1-O-phosphonato-D-mannitol + Protein histidine | cytosol | 2.7.1.69 | dat:HRM2_08670 | -
D-Mannose 6-phosphate 1,6-phosphomutase | D-Mannose1-phosphate <=> D-mannose-6-phosphate | cytosol | 5.4.2.8 | cpn:CPn0056 | -
D-Allose-6-Phosphate Aldose-Ketose-Isomerase | D-Allose 6-phosphate <=> Allulose 6-phosphate | cytosol | 5.3.1.- | pcay:FRD00_24375 | -
Diphosphate:Beta-D-Fructose-6-Phosphate 1-Phosphotransferase | PPi + 6-O-phosphonato-beta-D-fructofuranose <=> Phosphate + H+ + 1,6-di-O-phosphonato-beta-D-fructofuranose | cytosol | 2.7.1.90 | cpn:CPn0160 | -

Subsystem: Fructose and mannose metabolism